AGORA2 Helicobacter pylori HP250BFiii: Tryptophan metabolism
Organism: Helicobacter pylori HP250BFiii
12 reactions and 18 genes.
Reactions are grouped by the subsystem they have in other AGORA2 strains.

- 2 Acetyl-CoA <=> Acetoacetyl-CoA + CoA in the cytoplasm. Acetyl Coenzyme A C-Acetyltransferase (EC 2.3.1.9), encoded by HMPREF1445_RS06445 or WP_025448359.1 or HMPREF1445_RS06445.
- chorismate + L-glutamine => anthranilate + L-glutamate + H+ + Pyruvate in the cytoplasm. anthranilate synthase (EC 4.1.3.27), encoded by 1159073.3.579_1.peg or 1159073.3.580_2.peg.
- anthranilate + 5-Phospho-alpha-D-ribose 1-diphosphate => Diphosphate + N-(5-Phospho-D-ribosyl)anthranilate in the cytoplasm. anthranilate phosphoribosyltransferase (EC 2.4.2.18), encoded by 1159073.3.581_5.peg.
- N-(5-Phospho-D-ribosyl)anthranilate <=> 1-(2-Carboxyphenylamino)-1-deoxy-D-ribulose 5-phosphate in the cytoplasm. phosphoribosylanthranilate isomerase (EC 5.3.1.24), encoded by 1159073.3.582_9_6.peg.
- 1-(2-Carboxyphenylamino)-1-deoxy-D-ribulose 5-phosphate + H+ => C-(3-Indolyl)-glycerol 3-phosphate + CO2 + H2O in the cytoplasm. indole-3-glycerol-phosphate synthase (EC 4.1.1.48), encoded by 1159073.3.582_9_6.peg.
- C-(3-Indolyl)-glycerol 3-phosphate + L-serine => Glyceraldehyde 3-phosphate + H2O + L-tryptophan in the cytoplasm. tryptophan synthase (indoleglycerol phosphate) (EC 4.2.1.20), encoded by 1159073.3.583_11.peg or 1159073.3.584_10.peg.
- C-(3-Indolyl)-glycerol 3-phosphate <=> Glyceraldehyde 3-phosphate + Indole in the cytoplasm. (1S,2R)-1-C-(indol-3-yl)glycerol 3-phosphate (EC 4.2.1.20), encoded by (HMPREF1445_RS07475 and HMPREF1445_RS07470) or HMPREF1445_RS04895.
- Indole + L-serine => H2O + L-tryptophan in the cytoplasm. tryptophan synthase (indole) (EC 4.2.1.122, 4.2.1.20), encoded by (HMPREF1445_RS07475 and HMPREF1445_RS07470) or HMPREF1445_RS04895.
- chorismate + Ammonium => anthranilate + H2O + H+ + Pyruvate in the cytoplasm. anthranilate synthase 2 (EC 4.1.3.27), encoded by HMPREF1445_RS07450 and HMPREF1445_RS07455.
- 5-(beta-Formylethyl)-4,6-dihydroxypicolinate + H2O + NADP+ <=> 5-(beta-Carboxyethyl)-4,6-dihydroxypicolinate + 2 H+ + NADPH in the cytoplasm. 5-(2-Formylethyl)-4,6-dihydroxypicolinate: NADP+ Oxidoreductase, encoded by HMPREF1445_RS04685 or WP_001949375.1.
- 5-(beta-Formylethyl)-4,6-dihydroxypicolinate + H2O + NAD+ <=> 5-(beta-Carboxyethyl)-4,6-dihydroxypicolinate + 2 H+ + NADH in the cytoplasm. 5-(2-Formylethyl)-4,6-dihydroxypicolinate: NAD+ Oxidoreductase, encoded by WP_001949375.1 or HMPREF1445_RS04685.
- 2 3-hydroxyanthranilate + 4 O2 => Cinnavalininate + 2 Hydrogen peroxide + 4 H+ + 2 superoxide in the cytoplasm. Catalase (EC 1.11.1.6), encoded by HMPREF1445_RS09640 or WP_001949800.1 or HMPREF1445_RS08740.